Lysine metabolism in an organism or community that the file does not name
Subsystem of SRR9205791.asm1 (Gibbons-Lab/2021_microbiome_course_data), a genome-scale metabolic model of an organism or community that the file does not name. It holds 9 reactions and 4 genes.
The model file names no subsystems; reactions are grouped by the subsystem or pathway that their identifiers have in BiGG, VMH, KEGG or MetaCyc, so a group may be only a fragment of its pathway.

1. L-aminoadipate-semialdehyde dehydrogenase (NADH), EC 1.2.1.31
   L 2 Aminoadipate 6 semialdehyde + H2O + NAD+ → L 2 Aminoadipate + 2 H+ + NADH  (cytosol)

2. 2 aminoadipate transaminase, EC 2.6.1.39
   2 Oxoadipate + L-Glutamate ⇌ L 2 Aminoadipate + 2-Oxoglutarate  (cytosol)
   Genes: k141_101_32

3. 5-aminopentanoate:2-oxoglutarate aminotransferase, EC 2.6.1.48
   5-Aminopentanoate + 2-Oxoglutarate ⇌ L-Glutamate + 5-Oxopentanoate  (cytosol)
   Genes: k141_115_38

4. Glutarate-semialdehyde:NAD+ oxidoreductase, EC 1.2.1.20
   H2O + NAD+ + 5-Oxopentanoate ⇌ Glutarate + 2 H+ + NADH  (cytosol)

5. Glutaryl-CoA synthetase, EC 6.2.1.6
   ATP + CoA + Glutarate → ADP + Glutaryl-CoA mitochondria + Phosphate  (cytosol)
   Genes: k141_117_30

6. Glutaryl CoAdihydrolipoamide S succinyltransferase, EC 2.3.1.61
   S-Glutaryldihydrolipoamide + CoA ⇌ Dihydrolipoamide + Glutaryl-CoA mitochondria  (cytosol)
   Genes: k141_25_29

7. Cadaverine aminotranferase
   1,5-Diaminopentane + 2-Oxoglutarate → L-Glutamate + H2O + H+ + Piperideine  (cytosol)

8. Piperideine dehydrogenase, EC 1.5.1
   2 H2O + NAD+ + Piperideine → 5-Aminopentanoate + H+ + NADH  (cytosol)

9. 2 Oxoadipatelipoamde 2 oxidoreductase decarboxylating and acceptor succinylating, EC 1.2.4.2
   2 Oxoadipate + H+ + Lipoamide → S-Glutaryldihydrolipoamide + CO2  (cytosol)
   Genes: k141_25_29